A KEGG organism pathway
Organism: Caulobacter sp. ErkDOM-YI (Prokaryotes > Bacteria > Alphaproteobacteria > Caulobacter)
Derived from the reference map by orthology, which does not show that the pathway is active here.
Only part of this genome's gene assignments is listed here.

Reaction sequence 1 (genes listed for only part of it):
Step 1: L-Methionine => S-Adenosyl-L-methionine. Orthophosphate + Diphosphate + S-Adenosyl-L-methionine <=> ATP + L-Methionine + H2O (R00177, EC 2.5.1.6). Catalysed by S-adenosylmethionine synthetase: metK (ACN2C6_18480).
Step 2: S-Adenosyl-L-methionine => S-Adenosyl-L-homocysteine. Reaction R04858.
Step 3: S-Adenosyl-L-homocysteine => L-Homocysteine. S-Adenosyl-L-homocysteine + H2O <=> Adenosine + L-Homocysteine (R00192, EC 3.13.2.1). Catalysed by adenosylhomocysteinase: ahcY (ACN2C6_00115).
Step 4: L-Serine + L-Homocysteine => L-Cystathionine. Reaction R01290.

Further reactions:
  Tetrahydrofolate <=> 5,10-Methylenetetrahydrofolate. [Protein]-S8-aminomethyldihydrolipoyllysine + Tetrahydrofolate <=> Dihydrolipoylprotein + 5,10-Methylenetetrahydrofolate + Ammonia (R04125, EC 2.1.2.10). Catalysed by glycine cleavage system T protein (aminomethyltransferase): gcvT (ACN2C6_15595).
  5,10-Methenyltetrahydrofolate => Folinic acid. Folinic acid <=> 5,10-Methenyltetrahydrofolate + H2O (R02300, EC 2.1.2.10). Catalysed by glycine cleavage system T protein (aminomethyltransferase): gcvT.
  10-Formyltetrahydrofolate => Tetrahydrofolate. 10-Formyltetrahydrofolate + H2O <=> Formate + Tetrahydrofolate (R00944, EC 3.5.1.10). Catalysed by formyltetrahydrofolate deformylase: purU (ACN2C6_17515).
  10-Formyltetrahydrofolate <=> Tetrahydrofolate. 10-Formyltetrahydrofolate + 1-(5'-Phosphoribosyl)-5-amino-4-imidazolecarboxamide <=> Tetrahydrofolate + 1-(5'-Phosphoribosyl)-5-formamido-4-imidazolecarboxamide (R04560, EC 2.1.2.3). Catalysed by phosphoribosylaminoimidazolecarboxamide formyltransferase / IMP cyclohydrolase: purH (ACN2C6_00345).

Other genes on the map:
  lpdA (ACN2C6_07580): dihydrolipoyl dehydrogenase [K00382; EC 1.8.1.4]
  lpdA (ACN2C6_15430): dihydrolipoyl dehydrogenase [K00382; EC 1.8.1.4]

This pathway is One carbon pool by folate - Caulobacter sp. ErkDOM-YI.
KEGG pathway caue00670
Class: Metabolism > Metabolism of cofactors and vitamins
